Valine, leucine and isoleucine degradation in Streptococcus pyogenes NZ131
Subsystem of 471876.6 (emmamglass/Bacterial_Pathogens_GENRE_Database), a genome-scale metabolic model of Streptococcus pyogenes NZ131. It holds 12 reactions and 3 genes.
The model file names no subsystems; reactions are grouped by the subsystem or pathway that their identifiers have in BiGG, VMH, KEGG or MetaCyc, so a group may be only a fragment of its pathway.
The model names genes by KEGG entries, such as soz:Spy49_0722. These are probably homologs, not this organism's own genes.

1. Valine Transaminase (rxn38055_c), EC 2.6.1.42, 2.6.1.6
   2-Oxoglutarate + L-Valine ⇌ L-Glutamate + 3-Methyl-2-oxobutanoate  (cytosol)
   Genes: soz:Spy49_0722

2. Isoleucine Transaminase (rxn38053_c), EC 2.6.1.42
   2-Oxoglutarate + L-Isoleucine ⇌ 3MOP + L-Glutamate  (cytosol)
   Genes: soz:Spy49_0722

3. BRANCHED-CHAINAMINOTRANSFERLEU-RXN (rxn38054_c), EC 2.6.1.42, 2.6.1.6, 2.6.1.67
   L-Leucine + 2-Oxoglutarate ⇌ 4MOP + L-Glutamate  (cytosol)
   Genes: soz:Spy49_0722

4. 3-methyl-2-oxobutanoate dehydrogenase, 4-Methyl-2-oxopentanoate transforming (rxn35554_c), EC 1.2.4.4
   TPP + H+ + 4MOP ⇌ 3-Methyl-1-hydroxybutyl-TPP + CO2  (cytosol)
   Genes: phm:PSMK_10410

5. rxn07433 (rxn07433_c), EC 1.2.4.4
   Lipoamide + 3-Methyl-1-hydroxybutyl-TPP ⇌ S-(3-Methylbutanoyl)-dihydrolipoamide-E + TPP + H+  (cytosol)
   Genes: phm:PSMK_10410

6. rxn07435 (rxn07435_c), EC 1.2.4.4
   2-Methyl-1-hydroxybutyl-TPP + Lipoamide ⇌ S-(2-Methylbutanoyl)-dihydrolipoamide-E + TPP + H+  (cytosol)
   Genes: phm:PSMK_10410

7. 3-methyl-2-oxobutanoate dehydrogenase, 3-Methyl-2-oxopentanoate transforming (rxn35553_c), EC 1.2.4.4
   TPP + H+ + 3MOP ⇌ CO2 + 2-Methyl-1-hydroxybutyl-TPP  (cytosol)
   Genes: phm:PSMK_10410

8. 3-methyl-2-oxobutanoate dehydrogenase, 2-Methyl-1-hydroxypropyl-ThPP transforming (rxn35551_c), EC 1.2.4.4
   2-Methyl-1-hydroxypropyl-TPP + Lipoamide ⇌ TPP + S-(2-Methylpropionyl)-dihydrolipoamide  (cytosol)
   Genes: phm:PSMK_10410

9. 3-methyl-2-oxobutanoate dehydrogenase (rxn35549_c), EC 1.2.4.4
   TPP + H+ + 3-Methyl-2-oxobutanoate ⇌ CO2 + 2-Methyl-1-hydroxypropyl-TPP  (cytosol)
   Genes: phm:PSMK_10410

10. (S)-3-Hydroxyisobutyryl-CoA hydro-lyase (rxn02949_c), EC 4.2.1.17
   Methacrylyl-CoA + H2O ⇌ (S)-3-Hydroxyisobutyryl-CoA  (cytosol)
   Genes: dex:HWD60_13890

11. Enoyl-Coa Hydratase, 3-Hydroxyisovaleryl-Coa Forming (rxn35541_c), EC 4.2.1.17
   Dimethylacryloyl-CoA + H2O ⇌ 3-Hydroxyisovaleryl-CoA  (cytosol)
   Genes: dex:HWD60_13890

12. Unsaturated Acyl-Coa Hydratase (rxn37861_c), EC 4.2.1.17
   2-methyl-3-hydroxy-butyryl-CoA ⇌ Tiglyl-CoA + H2O  (cytosol)
   Genes: dex:HWD60_13890

Genes: soz:Spy49_0722, dex:HWD60_13890, phm:PSMK_10410